# Carbon metabolism - Halapricum salinum
KEGG pathway hsn01200
Organism: Halapricum salinum (Prokaryotes > Archaea > Methanobacteriota > Halapricum)
The steps and any description are KEGG's general ones. This genome's genes are matched to them by orthology.
Class: Pathway map

Carbon metabolism is the most basic aspect of life. This map presents an overall view of central carbon metabolism, where the number of carbons is shown for each compound denoted by a circle, excluding a cofactor (CoA, CoM, THF, or THMPT) that is replaced by an asterisk. The map contains carbon utilization pathways of glycolysis (map00010), pentose phosphate pathway (map00030), and citrate cycle (map00020), and six known carbon fixation pathways (map00710 and map00720) as well as some pathways of methane metabolism (map00680). The six carbon fixation pathways are: (1) reductive pentose phosphate cycle (Calvin cycle) in plants and cyanobacteria that perform oxygenic photosynthesis, (2) reductive citrate cycle in photosynthetic green sulfur bacteria and some chemolithoautotrophs, (3) 3-hydroxypropionate bi-cycle in photosynthetic green nonsulfur bacteria, two variants of 4-hydroxybutyrate pathways in Crenarchaeota called (4) hydroxypropionate-hydroxybutyrate cycle and (5) dicarboxylate-hydroxybutyrate cycle, and (6) reductive acetyl-CoA pathway in methanogenic bacteria.

Citrate cycle (TCA cycle, Krebs cycle) (module M00009, complete in this genome)
(1) Acetyl-CoA + Oxaloacetate <=> Citrate. Citrate + CoA <=> Acetyl-CoA + H2O + Oxaloacetate (R00351, EC 2.3.3.1). Catalysed by citrate synthase: DV733_00615, DV733_09880.
(2) Citrate => Isocitrate. Citrate <=> cis-Aconitate + H2O (R01325, EC 4.2.1.3). Catalysed by aconitate hydratase: DV733_01370. Then: Isocitrate <=> cis-Aconitate + H2O (R01900, EC 4.2.1.3). Catalysed by aconitate hydratase: DV733_01370. Alternatively: Citrate <=> Isocitrate (R01324, EC 4.2.1.3). Catalysed by aconitate hydratase: DV733_01370.
(3) Isocitrate => 2-Oxoglutarate. Isocitrate + NADP+ <=> Oxalosuccinate + NADPH + H+ (R01899, EC 1.1.1.42). Catalysed by isocitrate dehydrogenase: icd (DV733_11975). Then: Oxalosuccinate <=> 2-Oxoglutarate + CO2 (R00268, EC 1.1.1.42). Catalysed by isocitrate dehydrogenase: icd. Alternatively: Isocitrate + NADP+ <=> 2-Oxoglutarate + CO2 + NADPH + H+ (R00267, EC 1.1.1.42). Catalysed by isocitrate dehydrogenase: icd.
(4) 2-Oxoglutarate + Enzyme N6-(lipoyl)lysine => [Dihydrolipoyllysine-residue succinyltransferase] S-succinyldihydrolipoyllysine. Reaction R00621 then R03316 or R01700. No gene is listed for this step.
(5) [Dihydrolipoyllysine-residue succinyltransferase] S-succinyldihydrolipoyllysine => Succinyl-CoA + Enzyme N6-(dihydrolipoyl)lysine. Reaction R02570. No gene is listed for this step.
(6) Enzyme N6-(dihydrolipoyl)lysine => Enzyme N6-(lipoyl)lysine. Enzyme N6-(dihydrolipoyl)lysine + NAD+ <=> Enzyme N6-(lipoyl)lysine + NADH + H+ (R07618, EC 1.8.1.4). Catalysed by dihydrolipoyl dehydrogenase: lpdA (DV733_05575), lpdA (DV733_08515).
Alternative to steps 4-5: 2-Oxoglutarate <=> Succinyl-CoA. 2 Reduced ferredoxin + Succinyl-CoA + CO2 + 2 H+ <=> 2 Oxidized ferredoxin + 2-Oxoglutarate + CoA (R01197, EC 1.2.7.11, 1.2.7.3). Catalysed by 2-oxoglutarate/2-oxoacid ferredoxin oxidoreductase subunit alpha: DV733_15760; 2-oxoglutarate/2-oxoacid ferredoxin oxidoreductase subunit beta: DV733_15755.
(7) Succinyl-CoA <=> Succinate. ATP + Succinate + CoA <=> ADP + Orthophosphate + Succinyl-CoA (R00405, EC 6.2.1.5). Catalysed by succinyl-CoA synthetase alpha subunit: DV733_04655; succinyl-CoA synthetase beta subunit: DV733_04650.
(8) Succinate <=> Fumarate. Quinone + Succinate <=> Hydroquinone + Fumarate (R02164, EC 1.3.5.1). Catalysed by succinate dehydrogenase flavoprotein subunit: DV733_06770, DV733_15065; succinate dehydrogenase iron-sulfur subunit: DV733_15070; succinate dehydrogenase cytochrome b subunit: sdhC (DV733_15080); succinate dehydrogenase membrane anchor subunit: DV733_15075.
(9) Fumarate <=> (S)-Malate. (S)-Malate <=> Fumarate + H2O (R01082, EC 4.2.1.2). Catalysed by fumarate hydratase, class II: DV733_15505.
(10) (S)-Malate <=> Oxaloacetate. (S)-Malate + NAD+ <=> Oxaloacetate + NADH + H+ (R00342, EC 1.1.1.37). Catalysed by malate dehydrogenase: DV733_08435.

Semi-phosphorylative Entner-Doudoroff pathway, gluconate => glycerate-3P (module M00308, complete in this genome)
(1) D-Gluconic acid => 2-Dehydro-3-deoxy-D-gluconate. D-Gluconic acid <=> 2-Dehydro-3-deoxy-D-gluconate + H2O (R01538, EC 4.2.1.140). Catalysed by gluconate/galactonate dehydratase: DV733_15585.
(2) 2-Dehydro-3-deoxy-D-gluconate => 2-Dehydro-3-deoxy-6-phospho-D-gluconate. ATP + 2-Dehydro-3-deoxy-D-gluconate <=> ADP + 2-Dehydro-3-deoxy-6-phospho-D-gluconate (R01541, EC 2.7.1.45). Catalysed by 2-dehydro-3-deoxygluconokinase: DV733_07800, DV733_15415.
(3) 2-Dehydro-3-deoxy-6-phospho-D-gluconate <=> D-Glyceraldehyde 3-phosphate + Pyruvate (R05605, EC 4.1.2.14, 4.1.2.55). Catalysed by 2-dehydro-3-deoxyphosphogluconate aldolase / (4S)-4-hydroxy-2-oxoglutarate aldolase: eda (DV733_06420).
(4) D-Glyceraldehyde 3-phosphate <=> 3-Phospho-D-glyceroyl phosphate. D-Glyceraldehyde 3-phosphate + Orthophosphate + NAD+ <=> 3-Phospho-D-glyceroyl phosphate + NADH + H+ (R01061, EC 1.2.1.12). Catalysed by glyceraldehyde 3-phosphate dehydrogenase (phosphorylating): gap (DV733_07775).
(5) 3-Phospho-D-glyceroyl phosphate <=> 3-Phospho-D-glycerate. ATP + 3-Phospho-D-glycerate <=> ADP + 3-Phospho-D-glyceroyl phosphate (R01512, EC 2.7.2.3). Catalysed by phosphoglycerate kinase: pgk (DV733_07770).

Glycine cleavage system (module M00621, complete in this genome)
(1) Glycine + Lipoylprotein <=> [Protein]-S8-aminomethyldihydrolipoyllysine + CO2 (R03425, EC 1.4.4.2). Catalysed by glycine cleavage system P protein (glycine dehydrogenase) subunit 1: DV733_12460; glycine cleavage system P protein (glycine dehydrogenase) subunit 2: DV733_12465.
(2) [Protein]-S8-aminomethyldihydrolipoyllysine + Tetrahydrofolate <=> Dihydrolipoylprotein + 5,10-Methylenetetrahydrofolate + Ammonia (R04125, EC 2.1.2.10). Catalysed by glycine cleavage system T protein (aminomethyltransferase): gcvT (DV733_02975), DV733_06740.
(3) Dihydrolipoylprotein => Lipoylprotein. Dihydrolipoylprotein + NAD+ <=> Lipoylprotein + NADH + H+ (R03815, EC 1.8.1.4). Catalysed by dihydrolipoyl dehydrogenase: lpdA.
(4) From the substrate of step 2: Glycine + Tetrahydrofolate => Ammonia + 5,10-Methylenetetrahydrofolate. Glycine + Tetrahydrofolate + NAD+ <=> 5,10-Methylenetetrahydrofolate + Ammonia + CO2 + NADH + H+ (R01221, EC 1.4.1.27). Catalysed by glycine cleavage system P protein (glycine dehydrogenase) subunit 1: DV733_12460; glycine cleavage system P protein (glycine dehydrogenase) subunit 2: DV733_12465; dihydrolipoyl dehydrogenase: lpdA; glycine cleavage system T protein (aminomethyltransferase): gcvT, DV733_06740; glycine cleavage system H protein: gcvH (DV733_02970).

Propanoyl-CoA metabolism, propanoyl-CoA => succinyl-CoA (module M00741, complete in this genome)
(1) Propanoyl-CoA => (S)-Methylmalonyl-CoA. ATP + Propanoyl-CoA + HCO3- <=> ADP + Orthophosphate + (S)-Methylmalonyl-CoA (R01859, EC 6.4.1.3). Catalysed by acetyl-CoA/propionyl-CoA/long-chain acyl-CoA carboxylase, biotin carboxylase, biotin carboxyl carrier protein: DV733_16495; acetyl-CoA/propionyl-CoA carboxylase carboxyl transferase subunit: DV733_16465; acetyl-CoA/propionyl-CoA carboxylase, PccX subunit: DV733_16470.
(2) (S)-Methylmalonyl-CoA => (R)-Methylmalonyl-CoA. (R)-Methylmalonyl-CoA <=> (S)-Methylmalonyl-CoA (R02765, EC 5.1.99.1). Catalysed by methylmalonyl-CoA/ethylmalonyl-CoA epimerase: mce (DV733_15685).
(3) (R)-Methylmalonyl-CoA <=> Succinyl-CoA (R00833, EC 5.4.99.2). Catalysed by methylmalonyl-CoA mutase, N-terminal domain: DV733_02210, DV733_15695; methylmalonyl-CoA mutase, C-terminal domain: DV733_14835.

Cysteine biosynthesis, serine => cysteine (module M00021, complete in this genome)
(1) L-Serine => O-Acetyl-L-serine. L-Serine + Acetyl-CoA <=> O-Acetyl-L-serine + CoA (R00586, EC 2.3.1.30). Catalysed by serine O-acetyltransferase: cysE (DV733_16835).
(2) O-Acetyl-L-serine + Hydrogen sulfide => L-Cysteine. O-Acetyl-L-serine + Hydrogen sulfide <=> L-Cysteine + Acetate (R00897, EC 2.5.1.47). Catalysed by cysteine synthase: cysK (DV733_12130), DV733_13855.

Glycolysis (Embden-Meyerhof pathway), glucose => pyruvate (module M00001, partly present)
(1) alpha-D-Glucose => alpha-D-Glucose 6-phosphate. ATP + alpha-D-Glucose <=> ADP + alpha-D-Glucose 6-phosphate (R01786, EC 2.7.1.2). Catalysed by glucokinase: DV733_16300. Alternatively: alpha-D-Glucose + ADP <=> alpha-D-Glucose 6-phosphate + AMP (R09085, EC 2.7.1.147). Catalysed by ADP-dependent phosphofructokinase/glucokinase: DV733_07550.
(2) alpha-D-Glucose 6-phosphate <=> D-Fructose 6-phosphate (R13199, EC 5.3.1.9). Catalysed by glucose-6-phosphate isomerase: DV733_07145.
(3) D-Fructose 6-phosphate => D-Fructose 1,6-bisphosphate. ADP + D-Fructose 6-phosphate <=> AMP + D-Fructose 1,6-bisphosphate (R05805, EC 2.7.1.146). Catalysed by ADP-dependent phosphofructokinase/glucokinase: DV733_07550.
(4) D-Fructose 1,6-bisphosphate <=> Glycerone phosphate + D-Glyceraldehyde 3-phosphate (R01068, EC 4.1.2.13). Catalysed by fructose-bisphosphate aldolase, class II: DV733_16775; fructose-bisphosphate aldolase / 2-amino-3,7-dideoxy-D-threo-hept-6-ulosonate synthase: DV733_05035.
(5) Glycerone phosphate <=> D-Glyceraldehyde 3-phosphate. D-Glyceraldehyde 3-phosphate <=> Glycerone phosphate (R01015, EC 5.3.1.1). Catalysed by triosephosphate isomerase (TIM): tpiA (DV733_00605).
(6) D-Glyceraldehyde 3-phosphate <=> 3-Phospho-D-glyceroyl phosphate. Reaction R01061 (gap), as in step 4 of module M00308.
(7) 3-Phospho-D-glyceroyl phosphate <=> 3-Phospho-D-glycerate. Reaction R01512 (pgk), as in step 5 of module M00308.
(8) 3-Phospho-D-glycerate <=> 2-Phospho-D-glycerate. 2-Phospho-D-glycerate <=> 3-Phospho-D-glycerate (R01518, EC 5.4.2.12). Catalysed by 2,3-bisphosphoglycerate-independent phosphoglycerate mutase: DV733_03315.
(9) 2-Phospho-D-glycerate <=> Phosphoenolpyruvate. 2-Phospho-D-glycerate <=> Phosphoenolpyruvate + H2O (R00658, EC 4.2.1.11). Catalysed by enolase 1/2/3: DV733_12580.
(10) Phosphoenolpyruvate => Pyruvate. Reaction R00200. No gene is listed for this step.

Dicarboxylate-hydroxybutyrate cycle (module M00374, partly present)
(1) Acetyl-CoA <=> Pyruvate. 2 Reduced ferredoxin + Acetyl-CoA + CO2 + 2 H+ <=> 2 Oxidized ferredoxin + Pyruvate + CoA (R01196, EC 1.2.7.1, 1.2.7.11). Catalysed by pyruvate ferredoxin oxidoreductase alpha subunit: DV733_01545, DV733_16630; pyruvate ferredoxin oxidoreductase beta subunit: DV733_01540, DV733_16635; pyruvate ferredoxin oxidoreductase delta subunit: DV733_16625; pyruvate ferredoxin oxidoreductase gamma subunit: DV733_16620; 2-oxoglutarate/2-oxoacid ferredoxin oxidoreductase subunit alpha: DV733_15760; 2-oxoglutarate/2-oxoacid ferredoxin oxidoreductase subunit beta: DV733_15755.
(2) Pyruvate => Phosphoenolpyruvate. Reaction R00199. No gene is listed for this step.
(3) Phosphoenolpyruvate => Oxaloacetate. Orthophosphate + Oxaloacetate <=> H2O + Phosphoenolpyruvate + CO2 (R00345, EC 4.1.1.31). Catalysed by phosphoenolpyruvate carboxylase: DV733_16615.
(4) Oxaloacetate <=> (S)-Malate. Reaction R00342 (DV733_08435), as in step 10 of module M00009.
(5) (S)-Malate <=> Fumarate. Reaction R01082 (DV733_15505), as in step 9 of module M00009.
(6) Fumarate <=> Succinate. Reaction R02164 (DV733_06770, DV733_15065, DV733_15070, sdhC, DV733_15075), as in step 8 of module M00009.
(7) Succinate <=> Succinyl-CoA. Reaction R00405 (DV733_04655, DV733_04650), as in step 7 of module M00009.
(8) Succinyl-CoA => Succinate semialdehyde. Reaction R09280. No gene is listed for this step.
(9) Succinate semialdehyde <=> 4-Hydroxybutanoic acid. Reaction R09281. No gene is listed for this step.
(10) 4-Hydroxybutanoic acid => 4-Hydroxybutyryl-CoA. Reaction R09279. No gene is listed for this step.
(11) 4-Hydroxybutyryl-CoA <=> Crotonoyl-CoA. Reaction R10782. No gene is listed for this step.
(12) Crotonoyl-CoA <=> (S)-3-Hydroxybutanoyl-CoA. (S)-3-Hydroxybutanoyl-CoA <=> Crotonoyl-CoA + H2O (R03026, EC 4.2.1.17). Catalysed by enoyl-CoA hydratase / 3-hydroxyacyl-CoA dehydrogenase: DV733_02985.
(13) (S)-3-Hydroxybutanoyl-CoA <=> Acetoacetyl-CoA. (S)-3-Hydroxybutanoyl-CoA + NAD+ <=> Acetoacetyl-CoA + NADH + H+ (R01975, EC 1.1.1.35). Catalysed by enoyl-CoA hydratase / 3-hydroxyacyl-CoA dehydrogenase: DV733_02985.
(14) Acetoacetyl-CoA <=> Acetyl-CoA. 2 Acetyl-CoA <=> CoA + Acetoacetyl-CoA (R00238, EC 2.3.1.9). Catalysed by acetyl-CoA C-acetyltransferase: DV733_01410, DV733_16910.

Reductive pentose phosphate cycle (Calvin cycle) (module M00165, partly present)
(1) CO2 + D-Ribulose 1,5-bisphosphate => 3-Phospho-D-glycerate. D-Ribulose 1,5-bisphosphate + CO2 + H2O <=> 2 3-Phospho-D-glycerate (R00024, EC 4.1.1.39). Catalysed by ribulose-bisphosphate carboxylase large chain: rbcL (DV733_16125).
(2) 3-Phospho-D-glycerate <=> 3-Phospho-D-glyceroyl phosphate. Reaction R01512 (pgk), as in step 5 of module M00308.
(3) 3-Phospho-D-glyceroyl phosphate <=> D-Glyceraldehyde 3-phosphate. Reaction R01061 (gap), as in step 4 of module M00308.
(4) D-Glyceraldehyde 3-phosphate <=> Glycerone phosphate. Reaction R01015 (tpiA), as in step 5 of module M00001.
(5) D-Glyceraldehyde 3-phosphate + Glycerone phosphate <=> D-Fructose 1,6-bisphosphate. Reaction R01068 (DV733_16775, DV733_05035), as in step 4 of module M00001.
(6) D-Fructose 1,6-bisphosphate => D-Fructose 6-phosphate. D-Fructose 1,6-bisphosphate + H2O <=> D-Fructose 6-phosphate + Orthophosphate (R00762, EC 3.1.3.11). Catalysed by fructose-1,6-bisphosphatase I: DV733_11480, DV733_14145.
(7) D-Fructose 6-phosphate + D-Glyceraldehyde 3-phosphate <=> D-Erythrose 4-phosphate + D-Xylulose 5-phosphate. Reaction R01067. No gene is listed for this step.
(8) D-Erythrose 4-phosphate + Glycerone phosphate => Sedoheptulose 1,7-bisphosphate. Sedoheptulose 1,7-bisphosphate <=> Glycerone phosphate + D-Erythrose 4-phosphate (R01829, EC 4.1.2.13). Catalysed by fructose-bisphosphate aldolase, class II: DV733_16775.
(9) From the product of step 7: D-Erythrose 4-phosphate + D-Fructose 6-phosphate <=> Sedoheptulose 7-phosphate + D-Glyceraldehyde 3-phosphate. Reaction R08575. No gene is listed for this step.
(10) From the product of step 8: Sedoheptulose 1,7-bisphosphate => Sedoheptulose 7-phosphate. Reaction R01845. No gene is listed for this step.
(11) Sedoheptulose 7-phosphate + D-Glyceraldehyde 3-phosphate <=> D-Ribose 5-phosphate + D-Xylulose 5-phosphate. Reaction R01641. No gene is listed for this step.
(12) D-Ribose 5-phosphate <=> D-Ribulose 5-phosphate (R01056, EC 5.3.1.6). Catalysed by ribose 5-phosphate isomerase A: DV733_09675.
(13) From the product of step 11: D-Xylulose 5-phosphate <=> D-Ribulose 5-phosphate. Reaction R01529. No gene is listed for this step.
(14) D-Ribulose 5-phosphate => D-Ribulose 1,5-bisphosphate. Reaction R01523. No gene is listed for this step.

Formaldehyde assimilation, serine pathway (module M00346, partly present)
(1) Glycine => L-Serine. 5,10-Methylenetetrahydrofolate + Glycine + H2O <=> Tetrahydrofolate + L-Serine (R00945, EC 2.1.2.1). Catalysed by glycine hydroxymethyltransferase: DV733_13755.
(2) L-Serine => Hydroxypyruvate. Reaction R00588. No gene is listed for this step.
(3) Hydroxypyruvate => D-Glycerate. Reaction R01388. No gene is listed for this step.
(4) D-Glycerate => 2-Phospho-D-glycerate. D-Glycerate + ATP <=> 2-Phospho-D-glycerate + ADP (R08572, EC 2.7.1.165). Catalysed by glycerate 2-kinase: DV733_16990.
(5) 2-Phospho-D-glycerate <=> Phosphoenolpyruvate. Reaction R00658 (DV733_12580), as in step 9 of module M00001.
(6) Phosphoenolpyruvate => Oxaloacetate. Reaction R00345 (DV733_16615), as in step 3 of module M00374.
(7) Oxaloacetate <=> (S)-Malate. Reaction R00342 (DV733_08435), as in step 10 of module M00009.
(8) (S)-Malate => L-Malyl-CoA. Reaction R01256. No gene is listed for this step.
(9) L-Malyl-CoA <=> Glyoxylate. Reaction R00473. No gene is listed for this step.
(10) Glyoxylate => Glycine. Reaction R00588. No gene is listed for this step.

Semi-phosphorylative Entner-Doudoroff pathway, gluconate/galactonate => glycerate-3P (module M00633, partly present)
(1) D-Gluconic acid => 2-Dehydro-3-deoxy-D-gluconate. Reaction R01538 (DV733_15585), as in step 1 of module M00308.
(2) 2-Dehydro-3-deoxy-D-gluconate => 2-Dehydro-3-deoxy-6-phospho-D-gluconate. Reaction R01541 (DV733_07800, DV733_15415), as in step 2 of module M00308.
(3) 2-Dehydro-3-deoxy-6-phospho-D-gluconate <=> D-Glyceraldehyde 3-phosphate + Pyruvate. Reaction R05605 (eda), as in step 3 of module M00308.
(4) New starting compound: D-Galactonate => 2-Dehydro-3-deoxy-D-galactonate. D-Galactonate <=> 2-Dehydro-3-deoxy-D-galactonate + H2O (R03033, EC 4.2.1.140). Catalysed by gluconate/galactonate dehydratase: DV733_15585.
(5) 2-Dehydro-3-deoxy-D-galactonate => 2-Dehydro-3-deoxy-6-phospho-D-galactonate. Reaction R03387. No gene is listed for this step.
(6) 2-Dehydro-3-deoxy-6-phospho-D-galactonate => D-Glyceraldehyde 3-phosphate. 2-Dehydro-3-deoxy-6-phospho-D-galactonate <=> Pyruvate + D-Glyceraldehyde 3-phosphate (R01064, EC 4.1.2.55). Catalysed by 2-dehydro-3-deoxy-phosphogluconate/2-dehydro-3-deoxy-6-phosphogalactonate aldolase: eda.
(7) D-Glyceraldehyde 3-phosphate => 3-Phospho-D-glycerate. D-Glyceraldehyde 3-phosphate + NADP+ + H2O <=> 3-Phospho-D-glycerate + NADPH + H+ (R01058, EC 1.2.1.90). Catalysed by glyceraldehyde-3-phosphate dehydrogenase [NAD(P)+]: DV733_08500. Alternatively: D-Glyceraldehyde 3-phosphate + NAD+ + H2O <=> 3-Phospho-D-glycerate + NADH + H+ (R10860, EC 1.2.1.90). Catalysed by glyceraldehyde-3-phosphate dehydrogenase [NAD(P)+]: DV733_08500.

Pentose phosphate pathway, oxidative phase, glucose-6P => ribulose-5P (module M00006, partly present)
(1) beta-D-Glucose 6-phosphate => D-Glucono-1,5-lactone 6-phosphate. beta-D-Glucose 6-phosphate + NAD+ <=> D-Glucono-1,5-lactone 6-phosphate + NADH + H+ (R10907, EC 1.1.1.388). Catalysed by NAD+ dependent glucose-6-phosphate dehydrogenase: DV733_11575.
(2) D-Glucono-1,5-lactone 6-phosphate => 6-Phospho-D-gluconate. Reaction R02035. No gene is listed for this step.
(3) 6-Phospho-D-gluconate => D-Ribulose 5-phosphate. 6-Phospho-D-gluconate + NADP+ <=> D-Ribulose 5-phosphate + CO2 + NADPH + H+ (R01528, EC 1.1.1.44). Catalysed by 6-phosphogluconate dehydrogenase: gnd (DV733_11965). Alternatively: 6-Phospho-D-gluconate + NAD+ <=> D-Ribulose 5-phosphate + CO2 + NADH + H+ (R10221, EC 1.1.1.343). Catalysed by 6-phosphogluconate dehydrogenase: gnd.

Serine biosynthesis, glycerate-3P => serine (module M00020, partly present)
(1) 3-Phospho-D-glycerate => 3-Phosphonooxypyruvate. 3-Phospho-D-glycerate + NAD+ <=> 3-Phosphonooxypyruvate + NADH + H+ (R01513, EC 1.1.1.95). Catalysed by D-3-phosphoglycerate dehydrogenase / 2-oxoglutarate reductase: DV733_04085, DV733_11350.
(2) 3-Phosphonooxypyruvate => O-Phospho-L-serine. Reaction R04173. No gene is listed for this step.
(3) O-Phospho-L-serine => L-Serine. O-Phospho-L-serine + H2O <=> L-Serine + Orthophosphate (R00582, EC 3.1.3.3). Catalysed by phosphoserine phosphatase: serB (DV733_06925).

Further reactions
Acetyl-CoA => Malonyl-CoA. ATP + Acetyl-CoA + HCO3- <=> ADP + Orthophosphate + Malonyl-CoA (R00742, EC 6.4.1.2). Catalysed by acetyl-CoA/propionyl-CoA/long-chain acyl-CoA carboxylase, biotin carboxylase, biotin carboxyl carrier protein: DV733_16495; acetyl-CoA/propionyl-CoA carboxylase carboxyl transferase subunit: DV733_16465; acetyl-CoA/propionyl-CoA carboxylase, PccX subunit: DV733_16470.
(R)-3-Hydroxybutanoyl-CoA <=> Crotonoyl-CoA. (R)-3-Hydroxybutanoyl-CoA <=> Crotonoyl-CoA + H2O (R03027, EC 4.2.1.55). Catalysed by 3-hydroxybutyryl-CoA dehydratase: DV733_05210.
(2S)-Ethylmalonyl-CoA <=> (2R)-Ethylmalonyl-CoA (R09979, EC 5.1.99.1). Catalysed by methylmalonyl-CoA/ethylmalonyl-CoA epimerase: mce.
D-Ribulose 1,5-bisphosphate => 2-Phosphoglycolate + 3-Phospho-D-glycerate. D-Ribulose 1,5-bisphosphate + Oxygen <=> 3-Phospho-D-glycerate + 2-Phosphoglycolate (R03140, EC 4.1.1.39). Catalysed by ribulose-bisphosphate carboxylase large chain: rbcL.
5-Formyl-5,6,7,8-tetrahydromethanopterin <=> 5,10-Methenyltetrahydromethanopterin. 5,10-Methenyltetrahydromethanopterin + H2O <=> 5-Formyl-5,6,7,8-tetrahydromethanopterin + H+ (R03464, EC 3.5.4.27). Catalysed by methenyltetrahydromethanopterin cyclohydrolase: DV733_14155.
5,10-Methylenetetrahydromethanopterin => 5-Methyl-5,6,7,8-tetrahydromethanopterin. 5,10-Methylenetetrahydromethanopterin + Reduced coenzyme F420 <=> 5-Methyl-5,6,7,8-tetrahydromethanopterin + Coenzyme F420 (R04464, EC 1.5.98.2). Catalysed by 5,10-methylenetetrahydromethanopterin reductase: DV733_10440.
Acetate => Acetyl-CoA. ATP + Acetate + CoA <=> AMP + Diphosphate + Acetyl-CoA (R00235, EC 6.2.1.1). Catalysed by acetyl-CoA synthetase: acs (DV733_02205), DV733_15245.
10-Formyltetrahydrofolate => 5,10-Methenyltetrahydrofolate. 5,10-Methenyltetrahydrofolate + H2O <=> 10-Formyltetrahydrofolate + H+ (R01655, EC 3.5.4.9). Catalysed by methylenetetrahydrofolate dehydrogenase (NADP+) / methenyltetrahydrofolate cyclohydrolase: DV733_13745.
5,10-Methenyltetrahydrofolate => 5,10-Methylenetetrahydrofolate. 5,10-Methylenetetrahydrofolate + NADP+ <=> 5,10-Methenyltetrahydrofolate + NADPH (R01220, EC 1.5.1.5). Catalysed by methylenetetrahydrofolate dehydrogenase (NADP+) / methenyltetrahydrofolate cyclohydrolase: DV733_13745.
(S)-Malate <=> Pyruvate + CO2. (S)-Malate + NADP+ <=> Pyruvate + CO2 + NADPH + H+ (R00216, EC 1.1.1.40). Catalysed by malate dehydrogenase (oxaloacetate-decarboxylating)(NADP+): DV733_12430.
D-Ribose 5-phosphate <=> 5-Phospho-alpha-D-ribose 1-diphosphate. ATP + D-Ribose 5-phosphate <=> AMP + 5-Phospho-alpha-D-ribose 1-diphosphate (R01049, EC 2.7.6.1). Catalysed by ribose-phosphate pyrophosphokinase: DV733_06540.
2-Oxoglutarate <=> L-Glutamate. L-Glutamate + NADP+ + H2O <=> 2-Oxoglutarate + Ammonia + NADPH + H+ (R00248, EC 1.4.1.3). Catalysed by glutamate dehydrogenase (NAD(P)+): DV733_10475, DV733_14400.
Pyruvate => Acetyl-CoA. Pyruvate + CoA + NAD+ <=> Acetyl-CoA + CO2 + NADH + H+ (R00209, EC 1.2.1.104). Catalysed by pyruvate dehydrogenase E1 component subunit alpha: DV733_00835, pdhA (DV733_11605); pyruvate dehydrogenase E1 component subunit beta: DV733_11600; dihydrolipoyl dehydrogenase: lpdA; pyruvate dehydrogenase E2 component (dihydrolipoyllysine-residue acetyltransferase): DV733_11595.
(S)-3-Hydroxybutanoyl-CoA <=> Acetoacetyl-CoA. (S)-3-Hydroxybutanoyl-CoA + NADP+ <=> Acetoacetyl-CoA + NADPH + H+ (R01976, EC 1.1.1.157). Catalysed by 3-hydroxybutyryl-CoA dehydrogenase: DV733_00640, DV733_14140.
2-Oxoglutarate => Succinyl-CoA. 2-Oxoglutarate + CoA + NAD+ <=> Succinyl-CoA + CO2 + NADH + H+ (R08549, EC 1.2.1.105). Catalysed by dihydrolipoyl dehydrogenase: lpdA.
alpha-D-Glucose 6-phosphate <=> beta-D-Fructose 6-phosphate (R02740, EC 5.3.1.9). Catalysed by glucose-6-phosphate isomerase: DV733_07145.
L-Serine => Ammonia + Pyruvate. L-Serine <=> Pyruvate + Ammonia (R00220, EC 4.3.1.19). Catalysed by threonine dehydratase: DV733_09870.

Other genes on the map
DV733_00380: glucose dehydrogenase [K22969; EC 1.1.1.47]

Modules complete in this genome
Cysteine biosynthesis, serine => cysteine (M00021)
Citrate cycle, first carbon oxidation, oxaloacetate => 2-oxoglutarate (M00010)
Citrate cycle, second carbon oxidation, 2-oxoglutarate => oxaloacetate (M00011)
PRPP biosynthesis, ribose-5P => PRPP (M00005)
Citrate cycle (TCA cycle, Krebs cycle) (M00009)
Propanoyl-CoA metabolism, propanoyl-CoA => succinyl-CoA (M00741)
Glycine cleavage system (M00621)
CAM (Crassulacean acid metabolism), dark (M00168)
Pyruvate oxidation, pyruvate => acetyl-CoA (M00307)
Semi-phosphorylative Entner-Doudoroff pathway, gluconate => glycerate-3P (M00308)
